A KEGG organism pathway
Organism: Leisingera sp. M523 (Prokaryotes > Bacteria > Alphaproteobacteria > Leisingera)
Derived from the reference map by orthology, which does not show that the pathway is active here.

Reaction sequence 1:
Step 1: Uracil <=> 5,6-Dihydrouracil. 5,6-Dihydrouracil + NAD+ <=> Uracil + NADH + H+ (R00977, EC 1.3.1.1). Catalysed by dihydropyrimidine dehydrogenase (NAD+) subunit PreT: K3557_09575; dihydropyrimidine dehydrogenase (NAD+) subunit PreA: preA (K3557_09570).
Step 2: 5,6-Dihydrouracil <=> 3-Ureidopropionate. 5,6-Dihydrouracil + H2O <=> 3-Ureidopropionate (R02269, EC 3.5.2.2). Catalysed by dihydropyrimidinase: hydA (K3557_09555).
Step 3: 3-Ureidopropionate <=> beta-Alanine. 3-Ureidopropionate + H2O <=> beta-Alanine + CO2 + Ammonia (R00905, EC 3.5.1.6). Catalysed by beta-ureidopropionase / N-carbamoyl-L-amino-acid hydrolase: K3557_09560, K3557_13245, K3557_17700.
Step 4: New starting compound: Thymine => (R)-5,6-Dihydrothymine. (R)-5,6-Dihydrothymine + NAD+ <=> Thymine + NADH + H+ (R11026, EC 1.3.1.1). Catalysed by dihydropyrimidine dehydrogenase (NAD+) subunit PreT: K3557_09575; dihydropyrimidine dehydrogenase (NAD+) subunit PreA: preA.
Step 5: (R)-5,6-Dihydrothymine => (R)-3-Ureidoisobutyrate. (R)-5,6-Dihydrothymine + H2O <=> (R)-3-Ureidoisobutyrate (R03055, EC 3.5.2.2). Catalysed by dihydropyrimidinase: hydA.
Step 6: (R)-3-Ureidoisobutyrate => (R)-3-Amino-2-methylpropanoate. (R)-3-Ureidoisobutyrate + H2O <=> (R)-3-Amino-2-methylpropanoate + CO2 + Ammonia (R04666, EC 3.5.1.6). Catalysed by beta-ureidopropionase / N-carbamoyl-L-amino-acid hydrolase: K3557_09560, K3557_13245, K3557_17700.

Further reactions:
* Propenoyl-CoA <=> 3-Hydroxypropionyl-CoA. 3-Hydroxypropionyl-CoA <=> Propenoyl-CoA + H2O (R03045, EC 4.2.1.17). Catalysed by 3-hydroxyacyl-CoA dehydrogenase / enoyl-CoA hydratase / 3-hydroxybutyryl-CoA epimerase: K3557_10015.
* 3-Oxopropanoate => Acetyl-CoA. 3-Oxopropanoate + CoA + NAD+ <=> Acetyl-CoA + CO2 + NADH + H+ (R00705, EC 1.2.1.18, 1.2.1.27). Catalysed by malonate-semialdehyde dehydrogenase (acetylating) / methylmalonate-semialdehyde dehydrogenase: K3557_08045.
* 3-Oxopropanoate => Acetyl-CoA. 3-Oxopropanoate + CoA + NADP+ <=> Acetyl-CoA + CO2 + NADPH + H+ (R00706, EC 1.2.1.18). Catalysed by malonate-semialdehyde dehydrogenase (acetylating) / methylmalonate-semialdehyde dehydrogenase: K3557_08045.
* beta-Alanine => Pantothenate. ATP + (R)-Pantoate + beta-Alanine <=> AMP + Diphosphate + Pantothenate (R02473, EC 6.3.2.1). Catalysed by pantoate--beta-alanine ligase: panC (K3557_19910).
* 3-Aminopropanal => beta-Alanine. 3-Aminopropanal + NAD+ + H2O <=> beta-Alanine + NADH + H+ (R00904, EC 1.2.1.3). Catalysed by aldehyde dehydrogenase (NAD+): K3557_17745, K3557_17800, K3557_19870.
* 4-Aminobutyraldehyde => 4-Aminobutanoate. 4-Aminobutyraldehyde + NAD+ + H2O <=> 4-Aminobutanoate + NADH + H+ (R02549, EC 1.2.1.3). Catalysed by aldehyde dehydrogenase (NAD+): K3557_17745, K3557_17800, K3557_19870.

Name of this pathway: beta-Alanine metabolism - Leisingera sp. M523
KEGG pathway leim00410
Class: Metabolism > Metabolism of other amino acids

Modules complete in this genome:
* Pyrimidine degradation, uracil => beta-alanine, thymine => 3-aminoisobutanoate (M00046)
